Organism: Rattus norvegicus
Category: Metabolic

Summary:
A triglyceride (TG, triacylglycerol, TAG, or triacylglyceride) is an ester derived from glycerol and three fatty acids. Triglycerides are the main constituents of body fat in humans and other animals, as well as vegetable fat. They are also present in the blood to enable the bidirectional transference of adipose fat and blood glucose from the liver, and are a major component of human skin oils (Wikipedia). De novo biosynthesis of triglycerides is also known as the phosphatidic acid pathway, and it is mainly associated with the liver and adipose tissue. All membrane-localized enzymes are coloured dark green in the image. First, dihydroxyacetone phosphate (or glycerone phosphate) from glycolysis is used by the cytosolic enzyme glycerol-3-phosphate dehydrogenase [NAD(+)] to synthesize sn-glycerol 3-phosphate. Second, the mitochondrial outer membrane enzyme glycerol-3-phosphate acyltransferase esterifies an acyl-group to the sn-1 position of sn-glycerol 3-phosphate to form 1-acyl-sn-glycerol 3-phosphate (lysophosphatidic acid or LPA). The next three steps are localized to the endoplasmic reticulum membrane. The enzyme 1-acyl-sn-glycerol-3-phosphate acyltransferase converts LPA into phosphatidic acid (1,2-diacyl-sn-glycerol 3-phosphate) by esterifying an acyl-group to the sn-2 position of the glycerol backbone. Next, magnesium-dependent phosphatidate phosphatase catalyzes the conversion of phosphatidic acid into diacylglycerol. Last, the enzyme diacylglycerol O-acyltransferase synthesizes triacylglycerol from diacylglycerol and a fatty acyl-CoA.

Reactions:
1. NADH + Dihydroxyacetone phosphate + Hydrogen Ion => NAD + Glycerol 3-phosphate; catalysed by Glycerol-3-phosphate dehydrogenase [NAD(+)], cytoplasmic (Gpd1l)
2. Stearoyl-CoA + Glycerol 3-phosphate => Coenzyme A + LPA(18:0/0:0); catalysed by Glycerol-3-phosphate acyltransferase 2, mitochondrial (Gpat2)
3. Transport: LPA(18:0/0:0) [Mitochondrial Outer Membrane] => LPA(18:0/0:0) [Endoplasmic Reticulum Membrane]
4. Stearoyl-CoA + LPA(18:0/0:0) => Coenzyme A + PA(18:0/18:0); catalysed by 1-acylglycerol-3-phosphate O-acyltransferase 1
5. Water + PA(18:0/18:0) => DG(18:0/18:0/0:0) + Phosphate; catalysed by Lipin 2
6. DG(18:0/18:0/0:0) + Adrenoyl-CoA => Coenzyme A + TG(18:0/18:0/22:4(7Z,10Z,13Z,16Z)); catalysed by Diacylglycerol O-acyltransferase (Dgat1)

Linked pathways:
Glycolysis via Dihydroxyacetone phosphate

Proteins:
Glycerol-3-phosphate dehydrogenase [NAD(+)] (Gpd1l, D3ZAP9); Glycerol-3-phosphate acyltransferase 2, mitochondrial (Gpat2, D3ZI76); 1-acylglycerol-3-phosphate O-acyltransferase 1; Lipin 2; Diacylglycerol O-acyltransferase 1 (Dgat1, Q9ERM3)

Metabolites:
Adrenoyl-CoA; Coenzyme A; DG(18:0/18:0/0:0); Dihydroxyacetone phosphate; Glycerol 3-phosphate; Hydrogen Ion; LPA(18:0/0:0); NAD; NADH; PA(18:0/18:0); Phosphate; Stearoyl-CoA; TG(18:0/18:0/22:4(7Z,10Z,13Z,16Z)); Water

Pathway: De Novo Triacylglycerol Biosynthesis TG(18:0/18:0/22:4(7Z,10Z,13Z,16Z)) (SMP0089831, PW090851)